EC_HMR (SysBioChalmers/EnzymeConstrained_humanModels): Transport (part 32 of 100)
Organism: Homo sapiens
22879 reactions.
The model file names no subsystems; reactions are grouped by the subsystem or pathway that their identifiers have in BiGG, VMH, KEGG or MetaCyc, so a group may be only a fragment of its pathway.

- 1.87688e-05 prot_P09110 [peroxisome] + pmet_HMR_1067 [cytosol] → 5,6-epoxy-(8Z)-tetradecenoic acid [cytosol] + acetyl-CoA [cytosol] + AMP [cytosol] + H2O2 [cytosol] + NADH [cytosol] + PPi [cytosol]. (No1), no gene assigned.
- 1.34745e-05 prot_Q99714 [peroxisome] + pmet_HMR_1067 [cytosol] → 5,6-epoxy-(8Z)-tetradecenoic acid [cytosol] + acetyl-CoA [cytosol] + AMP [cytosol] + H2O2 [cytosol] + NADH [cytosol] + PPi [cytosol]. (No2), no gene assigned.
- 6.62933e-06 prot_P40939 [peroxisome] + pmet_HMR_1067 [cytosol] → 5,6-epoxy-(8Z)-tetradecenoic acid [cytosol] + acetyl-CoA [cytosol] + AMP [cytosol] + H2O2 [cytosol] + NADH [cytosol] + PPi [cytosol]. (No3), no gene assigned.
- 12.5957 prot_O15254 [peroxisome] + pmet_HMR_1067 [cytosol] → 5,6-epoxy-(8Z)-tetradecenoic acid [cytosol] + acetyl-CoA [cytosol] + AMP [cytosol] + H2O2 [cytosol] + NADH [cytosol] + PPi [cytosol]. (No4), no gene assigned.
- 1.41004e-05 prot_O00154 [peroxisome] + pmet_HMR_1067 [cytosol] → 5,6-epoxy-(8Z)-tetradecenoic acid [cytosol] + acetyl-CoA [cytosol] + AMP [cytosol] + H2O2 [cytosol] + NADH [cytosol] + PPi [cytosol]. (No5), no gene assigned.
- 0.01258 prot_O14734 [peroxisome] + pmet_HMR_1067 [cytosol] → 5,6-epoxy-(8Z)-tetradecenoic acid [cytosol] + acetyl-CoA [cytosol] + AMP [cytosol] + H2O2 [cytosol] + NADH [cytosol] + PPi [cytosol]. (No6), no gene assigned.
- 1.41004e-05 prot_P49753 [peroxisome] + pmet_HMR_1067 [cytosol] → 5,6-epoxy-(8Z)-tetradecenoic acid [cytosol] + acetyl-CoA [cytosol] + AMP [cytosol] + H2O2 [cytosol] + NADH [cytosol] + PPi [cytosol]. (No7), no gene assigned.
- 4.90167e-08 prot_P30084 [peroxisome] + pmet_HMR_1067 [cytosol] → 5,6-epoxy-(8Z)-tetradecenoic acid [cytosol] + acetyl-CoA [cytosol] + AMP [cytosol] + H2O2 [cytosol] + NADH [cytosol] + PPi [cytosol]. (No8), no gene assigned.
- 4.62963e-05 prot_Q6PCB7 [peroxisome] + pmet_HMR_1067 [cytosol] → 5,6-epoxy-(8Z)-tetradecenoic acid [cytosol] + acetyl-CoA [cytosol] + AMP [cytosol] + H2O2 [cytosol] + NADH [cytosol] + PPi [cytosol]. (No9), no gene assigned.
- 1.41723e-06 prot_P51659 [peroxisome] + pmet_HMR_1067 [cytosol] → 5,6-epoxy-(8Z)-tetradecenoic acid [cytosol] + acetyl-CoA [cytosol] + AMP [cytosol] + H2O2 [cytosol] + NADH [cytosol] + PPi [cytosol]. (No10), no gene assigned.
- 1.41004e-05 prot_Q14032 [peroxisome] + pmet_HMR_1067 [cytosol] → 5,6-epoxy-(8Z)-tetradecenoic acid [cytosol] + acetyl-CoA [cytosol] + AMP [cytosol] + H2O2 [cytosol] + NADH [cytosol] + PPi [cytosol]. (No11), no gene assigned.
- 1.87688e-05 prot_P55084 [peroxisome] + pmet_HMR_1067 [cytosol] → 5,6-epoxy-(8Z)-tetradecenoic acid [cytosol] + acetyl-CoA [cytosol] + AMP [cytosol] + H2O2 [cytosol] + NADH [cytosol] + PPi [cytosol]. (No12), no gene assigned.
- 1.52877e-07 prot_Q16836 [peroxisome] + pmet_HMR_1067 [cytosol] → 5,6-epoxy-(8Z)-tetradecenoic acid [cytosol] + acetyl-CoA [cytosol] + AMP [cytosol] + H2O2 [cytosol] + NADH [cytosol] + PPi [cytosol]. (No13), no gene assigned.
- 4.59137e-06 prot_O14975 [peroxisome] + pmet_HMR_1067 [cytosol] → 5,6-epoxy-(8Z)-tetradecenoic acid [cytosol] + acetyl-CoA [cytosol] + AMP [cytosol] + H2O2 [cytosol] + NADH [cytosol] + PPi [cytosol]. (No14), no gene assigned.
- 4.62963e-05 prot_Q5K4L6 [peroxisome] + pmet_HMR_1067 [cytosol] → 5,6-epoxy-(8Z)-tetradecenoic acid [cytosol] + acetyl-CoA [cytosol] + AMP [cytosol] + H2O2 [cytosol] + NADH [cytosol] + PPi [cytosol]. (No15), no gene assigned.
- 4.62963e-05 prot_Q4L235 [peroxisome] + pmet_HMR_1067 [cytosol] → 5,6-epoxy-(8Z)-tetradecenoic acid [cytosol] + acetyl-CoA [cytosol] + AMP [cytosol] + H2O2 [cytosol] + NADH [cytosol] + PPi [cytosol]. (No16), no gene assigned.
- 12.5957 prot_Q15067 [peroxisome] + pmet_HMR_1067 [cytosol] → 5,6-epoxy-(8Z)-tetradecenoic acid [cytosol] + acetyl-CoA [cytosol] + AMP [cytosol] + H2O2 [cytosol] + NADH [cytosol] + PPi [cytosol]. (No17), no gene assigned.
- 4.62963e-05 prot_Q96CM8 [peroxisome] + pmet_HMR_1067 [cytosol] → 5,6-epoxy-(8Z)-tetradecenoic acid [cytosol] + acetyl-CoA [cytosol] + AMP [cytosol] + H2O2 [cytosol] + NADH [cytosol] + PPi [cytosol]. (No18), no gene assigned.
- 4.62963e-05 prot_Q6P1M0 [peroxisome] + pmet_HMR_1067 [cytosol] → 5,6-epoxy-(8Z)-tetradecenoic acid [cytosol] + acetyl-CoA [cytosol] + AMP [cytosol] + H2O2 [cytosol] + NADH [cytosol] + PPi [cytosol]. (No19), no gene assigned.
- 1.87688e-05 prot_P42765 [peroxisome] + pmet_HMR_1067 [cytosol] → 5,6-epoxy-(8Z)-tetradecenoic acid [cytosol] + acetyl-CoA [cytosol] + AMP [cytosol] + H2O2 [cytosol] + NADH [cytosol] + PPi [cytosol]. (No20), no gene assigned.
- 4.62963e-05 prot_Q4G176 [peroxisome] + pmet_HMR_1067 [cytosol] → 5,6-epoxy-(8Z)-tetradecenoic acid [cytosol] + acetyl-CoA [cytosol] + AMP [cytosol] + H2O2 [cytosol] + NADH [cytosol] + PPi [cytosol]. (No21), no gene assigned.
- 1.41004e-05 prot_Q8N9L9 [peroxisome] + pmet_HMR_1067 [cytosol] → 5,6-epoxy-(8Z)-tetradecenoic acid [cytosol] + acetyl-CoA [cytosol] + AMP [cytosol] + H2O2 [cytosol] + NADH [cytosol] + PPi [cytosol]. (No22), no gene assigned.
- 1.41004e-05 prot_Q86TX2 [peroxisome] + pmet_HMR_1067 [cytosol] → 5,6-epoxy-(8Z)-tetradecenoic acid [cytosol] + acetyl-CoA [cytosol] + AMP [cytosol] + H2O2 [cytosol] + NADH [cytosol] + PPi [cytosol]. (No23), no gene assigned.
- 4.56121e-06 prot_Q9UHK6 [peroxisome] + pmet_HMR_1067 [cytosol] → 5,6-epoxy-(8Z)-tetradecenoic acid [cytosol] + acetyl-CoA [cytosol] + AMP [cytosol] + H2O2 [cytosol] + NADH [cytosol] + PPi [cytosol]. (No24), no gene assigned.
- 1.87688e-05 prot_P09110 [peroxisome] + pmet_HMR_1068 [cytosol] → 12,13-epoxy-(6Z,9Z)-octadecadienoic acid [cytosol] + acetyl-CoA [cytosol] + AMP [cytosol] + H2O2 [cytosol] + NADH [cytosol] + PPi [cytosol]. (No1), no gene assigned.
- 1.34745e-05 prot_Q99714 [peroxisome] + pmet_HMR_1068 [cytosol] → 12,13-epoxy-(6Z,9Z)-octadecadienoic acid [cytosol] + acetyl-CoA [cytosol] + AMP [cytosol] + H2O2 [cytosol] + NADH [cytosol] + PPi [cytosol]. (No2), no gene assigned.
- 6.62933e-06 prot_P40939 [peroxisome] + pmet_HMR_1068 [cytosol] → 12,13-epoxy-(6Z,9Z)-octadecadienoic acid [cytosol] + acetyl-CoA [cytosol] + AMP [cytosol] + H2O2 [cytosol] + NADH [cytosol] + PPi [cytosol]. (No3), no gene assigned.
- 12.5957 prot_O15254 [peroxisome] + pmet_HMR_1068 [cytosol] → 12,13-epoxy-(6Z,9Z)-octadecadienoic acid [cytosol] + acetyl-CoA [cytosol] + AMP [cytosol] + H2O2 [cytosol] + NADH [cytosol] + PPi [cytosol]. (No4), no gene assigned.
- 1.41004e-05 prot_O00154 [peroxisome] + pmet_HMR_1068 [cytosol] → 12,13-epoxy-(6Z,9Z)-octadecadienoic acid [cytosol] + acetyl-CoA [cytosol] + AMP [cytosol] + H2O2 [cytosol] + NADH [cytosol] + PPi [cytosol]. (No5), no gene assigned.
- 0.01258 prot_O14734 [peroxisome] + pmet_HMR_1068 [cytosol] → 12,13-epoxy-(6Z,9Z)-octadecadienoic acid [cytosol] + acetyl-CoA [cytosol] + AMP [cytosol] + H2O2 [cytosol] + NADH [cytosol] + PPi [cytosol]. (No6), no gene assigned.
- 1.41004e-05 prot_P49753 [peroxisome] + pmet_HMR_1068 [cytosol] → 12,13-epoxy-(6Z,9Z)-octadecadienoic acid [cytosol] + acetyl-CoA [cytosol] + AMP [cytosol] + H2O2 [cytosol] + NADH [cytosol] + PPi [cytosol]. (No7), no gene assigned.
- 4.90167e-08 prot_P30084 [peroxisome] + pmet_HMR_1068 [cytosol] → 12,13-epoxy-(6Z,9Z)-octadecadienoic acid [cytosol] + acetyl-CoA [cytosol] + AMP [cytosol] + H2O2 [cytosol] + NADH [cytosol] + PPi [cytosol]. (No8), no gene assigned.
- 4.62963e-05 prot_Q6PCB7 [peroxisome] + pmet_HMR_1068 [cytosol] → 12,13-epoxy-(6Z,9Z)-octadecadienoic acid [cytosol] + acetyl-CoA [cytosol] + AMP [cytosol] + H2O2 [cytosol] + NADH [cytosol] + PPi [cytosol]. (No9), no gene assigned.
- 1.41723e-06 prot_P51659 [peroxisome] + pmet_HMR_1068 [cytosol] → 12,13-epoxy-(6Z,9Z)-octadecadienoic acid [cytosol] + acetyl-CoA [cytosol] + AMP [cytosol] + H2O2 [cytosol] + NADH [cytosol] + PPi [cytosol]. (No10), no gene assigned.
- 1.41004e-05 prot_Q14032 [peroxisome] + pmet_HMR_1068 [cytosol] → 12,13-epoxy-(6Z,9Z)-octadecadienoic acid [cytosol] + acetyl-CoA [cytosol] + AMP [cytosol] + H2O2 [cytosol] + NADH [cytosol] + PPi [cytosol]. (No11), no gene assigned.
- 1.87688e-05 prot_P55084 [peroxisome] + pmet_HMR_1068 [cytosol] → 12,13-epoxy-(6Z,9Z)-octadecadienoic acid [cytosol] + acetyl-CoA [cytosol] + AMP [cytosol] + H2O2 [cytosol] + NADH [cytosol] + PPi [cytosol]. (No12), no gene assigned.
- 1.52877e-07 prot_Q16836 [peroxisome] + pmet_HMR_1068 [cytosol] → 12,13-epoxy-(6Z,9Z)-octadecadienoic acid [cytosol] + acetyl-CoA [cytosol] + AMP [cytosol] + H2O2 [cytosol] + NADH [cytosol] + PPi [cytosol]. (No13), no gene assigned.
- 4.59137e-06 prot_O14975 [peroxisome] + pmet_HMR_1068 [cytosol] → 12,13-epoxy-(6Z,9Z)-octadecadienoic acid [cytosol] + acetyl-CoA [cytosol] + AMP [cytosol] + H2O2 [cytosol] + NADH [cytosol] + PPi [cytosol]. (No14), no gene assigned.
- 4.62963e-05 prot_Q5K4L6 [peroxisome] + pmet_HMR_1068 [cytosol] → 12,13-epoxy-(6Z,9Z)-octadecadienoic acid [cytosol] + acetyl-CoA [cytosol] + AMP [cytosol] + H2O2 [cytosol] + NADH [cytosol] + PPi [cytosol]. (No15), no gene assigned.
- 4.62963e-05 prot_Q4L235 [peroxisome] + pmet_HMR_1068 [cytosol] → 12,13-epoxy-(6Z,9Z)-octadecadienoic acid [cytosol] + acetyl-CoA [cytosol] + AMP [cytosol] + H2O2 [cytosol] + NADH [cytosol] + PPi [cytosol]. (No16), no gene assigned.
- 12.5957 prot_Q15067 [peroxisome] + pmet_HMR_1068 [cytosol] → 12,13-epoxy-(6Z,9Z)-octadecadienoic acid [cytosol] + acetyl-CoA [cytosol] + AMP [cytosol] + H2O2 [cytosol] + NADH [cytosol] + PPi [cytosol]. (No17), no gene assigned.
- 4.62963e-05 prot_Q96CM8 [peroxisome] + pmet_HMR_1068 [cytosol] → 12,13-epoxy-(6Z,9Z)-octadecadienoic acid [cytosol] + acetyl-CoA [cytosol] + AMP [cytosol] + H2O2 [cytosol] + NADH [cytosol] + PPi [cytosol]. (No18), no gene assigned.
- 4.62963e-05 prot_Q6P1M0 [peroxisome] + pmet_HMR_1068 [cytosol] → 12,13-epoxy-(6Z,9Z)-octadecadienoic acid [cytosol] + acetyl-CoA [cytosol] + AMP [cytosol] + H2O2 [cytosol] + NADH [cytosol] + PPi [cytosol]. (No19), no gene assigned.
- 1.87688e-05 prot_P42765 [peroxisome] + pmet_HMR_1068 [cytosol] → 12,13-epoxy-(6Z,9Z)-octadecadienoic acid [cytosol] + acetyl-CoA [cytosol] + AMP [cytosol] + H2O2 [cytosol] + NADH [cytosol] + PPi [cytosol]. (No20), no gene assigned.
- 4.62963e-05 prot_Q4G176 [peroxisome] + pmet_HMR_1068 [cytosol] → 12,13-epoxy-(6Z,9Z)-octadecadienoic acid [cytosol] + acetyl-CoA [cytosol] + AMP [cytosol] + H2O2 [cytosol] + NADH [cytosol] + PPi [cytosol]. (No21), no gene assigned.
- 1.41004e-05 prot_Q8N9L9 [peroxisome] + pmet_HMR_1068 [cytosol] → 12,13-epoxy-(6Z,9Z)-octadecadienoic acid [cytosol] + acetyl-CoA [cytosol] + AMP [cytosol] + H2O2 [cytosol] + NADH [cytosol] + PPi [cytosol]. (No22), no gene assigned.
- 1.41004e-05 prot_Q86TX2 [peroxisome] + pmet_HMR_1068 [cytosol] → 12,13-epoxy-(6Z,9Z)-octadecadienoic acid [cytosol] + acetyl-CoA [cytosol] + AMP [cytosol] + H2O2 [cytosol] + NADH [cytosol] + PPi [cytosol]. (No23), no gene assigned.
- 4.56121e-06 prot_Q9UHK6 [peroxisome] + pmet_HMR_1068 [cytosol] → 12,13-epoxy-(6Z,9Z)-octadecadienoic acid [cytosol] + acetyl-CoA [cytosol] + AMP [cytosol] + H2O2 [cytosol] + NADH [cytosol] + PPi [cytosol]. (No24), no gene assigned.
- 1.87688e-05 prot_P09110 [peroxisome] + pmet_HMR_1070 [cytosol] → 8,9-epoxy-(5Z)-tetradecenoic acid [cytosol] + acetyl-CoA [cytosol] + AMP [cytosol] + H2O2 [cytosol] + NADH [cytosol] + PPi [cytosol]. (No1), no gene assigned.
- 1.34745e-05 prot_Q99714 [peroxisome] + pmet_HMR_1070 [cytosol] → 8,9-epoxy-(5Z)-tetradecenoic acid [cytosol] + acetyl-CoA [cytosol] + AMP [cytosol] + H2O2 [cytosol] + NADH [cytosol] + PPi [cytosol]. (No2), no gene assigned.
- 6.62933e-06 prot_P40939 [peroxisome] + pmet_HMR_1070 [cytosol] → 8,9-epoxy-(5Z)-tetradecenoic acid [cytosol] + acetyl-CoA [cytosol] + AMP [cytosol] + H2O2 [cytosol] + NADH [cytosol] + PPi [cytosol]. (No3), no gene assigned.
- 12.5957 prot_O15254 [peroxisome] + pmet_HMR_1070 [cytosol] → 8,9-epoxy-(5Z)-tetradecenoic acid [cytosol] + acetyl-CoA [cytosol] + AMP [cytosol] + H2O2 [cytosol] + NADH [cytosol] + PPi [cytosol]. (No4), no gene assigned.
- 1.41004e-05 prot_O00154 [peroxisome] + pmet_HMR_1070 [cytosol] → 8,9-epoxy-(5Z)-tetradecenoic acid [cytosol] + acetyl-CoA [cytosol] + AMP [cytosol] + H2O2 [cytosol] + NADH [cytosol] + PPi [cytosol]. (No5), no gene assigned.
- 0.01258 prot_O14734 [peroxisome] + pmet_HMR_1070 [cytosol] → 8,9-epoxy-(5Z)-tetradecenoic acid [cytosol] + acetyl-CoA [cytosol] + AMP [cytosol] + H2O2 [cytosol] + NADH [cytosol] + PPi [cytosol]. (No6), no gene assigned.
- 1.41004e-05 prot_P49753 [peroxisome] + pmet_HMR_1070 [cytosol] → 8,9-epoxy-(5Z)-tetradecenoic acid [cytosol] + acetyl-CoA [cytosol] + AMP [cytosol] + H2O2 [cytosol] + NADH [cytosol] + PPi [cytosol]. (No7), no gene assigned.
- 4.90167e-08 prot_P30084 [peroxisome] + pmet_HMR_1070 [cytosol] → 8,9-epoxy-(5Z)-tetradecenoic acid [cytosol] + acetyl-CoA [cytosol] + AMP [cytosol] + H2O2 [cytosol] + NADH [cytosol] + PPi [cytosol]. (No8), no gene assigned.
- 4.62963e-05 prot_Q6PCB7 [peroxisome] + pmet_HMR_1070 [cytosol] → 8,9-epoxy-(5Z)-tetradecenoic acid [cytosol] + acetyl-CoA [cytosol] + AMP [cytosol] + H2O2 [cytosol] + NADH [cytosol] + PPi [cytosol]. (No9), no gene assigned.
- 1.41723e-06 prot_P51659 [peroxisome] + pmet_HMR_1070 [cytosol] → 8,9-epoxy-(5Z)-tetradecenoic acid [cytosol] + acetyl-CoA [cytosol] + AMP [cytosol] + H2O2 [cytosol] + NADH [cytosol] + PPi [cytosol]. (No10), no gene assigned.
- 1.41004e-05 prot_Q14032 [peroxisome] + pmet_HMR_1070 [cytosol] → 8,9-epoxy-(5Z)-tetradecenoic acid [cytosol] + acetyl-CoA [cytosol] + AMP [cytosol] + H2O2 [cytosol] + NADH [cytosol] + PPi [cytosol]. (No11), no gene assigned.
- 1.87688e-05 prot_P55084 [peroxisome] + pmet_HMR_1070 [cytosol] → 8,9-epoxy-(5Z)-tetradecenoic acid [cytosol] + acetyl-CoA [cytosol] + AMP [cytosol] + H2O2 [cytosol] + NADH [cytosol] + PPi [cytosol]. (No12), no gene assigned.
- 1.52877e-07 prot_Q16836 [peroxisome] + pmet_HMR_1070 [cytosol] → 8,9-epoxy-(5Z)-tetradecenoic acid [cytosol] + acetyl-CoA [cytosol] + AMP [cytosol] + H2O2 [cytosol] + NADH [cytosol] + PPi [cytosol]. (No13), no gene assigned.
- 4.59137e-06 prot_O14975 [peroxisome] + pmet_HMR_1070 [cytosol] → 8,9-epoxy-(5Z)-tetradecenoic acid [cytosol] + acetyl-CoA [cytosol] + AMP [cytosol] + H2O2 [cytosol] + NADH [cytosol] + PPi [cytosol]. (No14), no gene assigned.
- 4.62963e-05 prot_Q5K4L6 [peroxisome] + pmet_HMR_1070 [cytosol] → 8,9-epoxy-(5Z)-tetradecenoic acid [cytosol] + acetyl-CoA [cytosol] + AMP [cytosol] + H2O2 [cytosol] + NADH [cytosol] + PPi [cytosol]. (No15), no gene assigned.
- 4.62963e-05 prot_Q4L235 [peroxisome] + pmet_HMR_1070 [cytosol] → 8,9-epoxy-(5Z)-tetradecenoic acid [cytosol] + acetyl-CoA [cytosol] + AMP [cytosol] + H2O2 [cytosol] + NADH [cytosol] + PPi [cytosol]. (No16), no gene assigned.
- 12.5957 prot_Q15067 [peroxisome] + pmet_HMR_1070 [cytosol] → 8,9-epoxy-(5Z)-tetradecenoic acid [cytosol] + acetyl-CoA [cytosol] + AMP [cytosol] + H2O2 [cytosol] + NADH [cytosol] + PPi [cytosol]. (No17), no gene assigned.
- 4.62963e-05 prot_Q96CM8 [peroxisome] + pmet_HMR_1070 [cytosol] → 8,9-epoxy-(5Z)-tetradecenoic acid [cytosol] + acetyl-CoA [cytosol] + AMP [cytosol] + H2O2 [cytosol] + NADH [cytosol] + PPi [cytosol]. (No18), no gene assigned.
- 4.62963e-05 prot_Q6P1M0 [peroxisome] + pmet_HMR_1070 [cytosol] → 8,9-epoxy-(5Z)-tetradecenoic acid [cytosol] + acetyl-CoA [cytosol] + AMP [cytosol] + H2O2 [cytosol] + NADH [cytosol] + PPi [cytosol]. (No19), no gene assigned.
- 1.87688e-05 prot_P42765 [peroxisome] + pmet_HMR_1070 [cytosol] → 8,9-epoxy-(5Z)-tetradecenoic acid [cytosol] + acetyl-CoA [cytosol] + AMP [cytosol] + H2O2 [cytosol] + NADH [cytosol] + PPi [cytosol]. (No20), no gene assigned.
- 4.62963e-05 prot_Q4G176 [peroxisome] + pmet_HMR_1070 [cytosol] → 8,9-epoxy-(5Z)-tetradecenoic acid [cytosol] + acetyl-CoA [cytosol] + AMP [cytosol] + H2O2 [cytosol] + NADH [cytosol] + PPi [cytosol]. (No21), no gene assigned.
- 1.41004e-05 prot_Q8N9L9 [peroxisome] + pmet_HMR_1070 [cytosol] → 8,9-epoxy-(5Z)-tetradecenoic acid [cytosol] + acetyl-CoA [cytosol] + AMP [cytosol] + H2O2 [cytosol] + NADH [cytosol] + PPi [cytosol]. (No22), no gene assigned.
- 1.41004e-05 prot_Q86TX2 [peroxisome] + pmet_HMR_1070 [cytosol] → 8,9-epoxy-(5Z)-tetradecenoic acid [cytosol] + acetyl-CoA [cytosol] + AMP [cytosol] + H2O2 [cytosol] + NADH [cytosol] + PPi [cytosol]. (No23), no gene assigned.
- 4.56121e-06 prot_Q9UHK6 [peroxisome] + pmet_HMR_1070 [cytosol] → 8,9-epoxy-(5Z)-tetradecenoic acid [cytosol] + acetyl-CoA [cytosol] + AMP [cytosol] + H2O2 [cytosol] + NADH [cytosol] + PPi [cytosol]. (No24), no gene assigned.
- 2.89352e-06 prot_Q9HBI6 [peroxisome] + pmet_HMR_1071 [cytosol] → 12,20-diHETE [cytosol] + H2O [cytosol] + NADP+ [cytosol]. (No1), no gene assigned.
- 6.94444e-05 prot_Q6NT55 [peroxisome] + pmet_HMR_1071 [cytosol] → 12,20-diHETE [cytosol] + H2O [cytosol] + NADP+ [cytosol]. (No2), no gene assigned.
- 6.71772e-06 prot_P78329 [peroxisome] + pmet_HMR_1071 [cytosol] → 12,20-diHETE [cytosol] + H2O [cytosol] + NADP+ [cytosol]. (No3), no gene assigned.
- 6.94444e-05 prot_P98187 [peroxisome] + pmet_HMR_1071 [cytosol] → 12,20-diHETE [cytosol] + H2O [cytosol] + NADP+ [cytosol]. (No4), no gene assigned.
- 6.71772e-06 prot_Q08477 [peroxisome] + pmet_HMR_1071 [cytosol] → 12,20-diHETE [cytosol] + H2O [cytosol] + NADP+ [cytosol]. (No5), no gene assigned.
- 2.89352e-06 prot_Q9HBI6 [peroxisome] + pmet_HMR_1072 [endoplasmic reticulum] → 12,20-diHETE [endoplasmic reticulum] + H2O [endoplasmic reticulum] + NADP+ [endoplasmic reticulum]. (No1), no gene assigned.
- 6.94444e-05 prot_Q6NT55 [peroxisome] + pmet_HMR_1072 [endoplasmic reticulum] → 12,20-diHETE [endoplasmic reticulum] + H2O [endoplasmic reticulum] + NADP+ [endoplasmic reticulum]. (No2), no gene assigned.
- 6.71772e-06 prot_P78329 [peroxisome] + pmet_HMR_1072 [endoplasmic reticulum] → 12,20-diHETE [endoplasmic reticulum] + H2O [endoplasmic reticulum] + NADP+ [endoplasmic reticulum]. (No3), no gene assigned.
- 6.94444e-05 prot_P98187 [peroxisome] + pmet_HMR_1072 [endoplasmic reticulum] → 12,20-diHETE [endoplasmic reticulum] + H2O [endoplasmic reticulum] + NADP+ [endoplasmic reticulum]. (No4), no gene assigned.
- 6.71772e-06 prot_Q08477 [peroxisome] + pmet_HMR_1072 [endoplasmic reticulum] → 12,20-diHETE [endoplasmic reticulum] + H2O [endoplasmic reticulum] + NADP+ [endoplasmic reticulum]. (No5), no gene assigned.
- pmet_HMR_1074 [cytosol] + 1.73611e-06 prot_Q14914 [peroxisome] → 12-hetre [cytosol] + NAD+ [cytosol]. (No1), no gene assigned.
- 4.78927e-05 prot_Q53GQ0 [peroxisome] + pmet_HMR_1074 [cytosol] → 12-hetre [cytosol] + NAD+ [cytosol]. (No2), no gene assigned.
- 0.000208855 prot_Q5HYJ1 [peroxisome] + pmet_HMR_1074 [cytosol] → 12-hetre [cytosol] + NAD+ [cytosol]. (No3), no gene assigned.
- 0.000133547 prot_P09960 [peroxisome] + pmet_HMR_1080 [cytosol] → leukotriene B4 [cytosol]. (No1), no gene assigned.
- pmet_HMR_1080 [cytosol] + 1.86428e-05 prot_Q9H4A4 [peroxisome] → leukotriene B4 [cytosol]. (No2), no gene assigned.
- 8.25001e-06 prot_P36269 [peroxisome] + pmet_HMR_1084 [extracellular] → 5-L-gamma-glutamyl [extracellular] + LTD4 [extracellular]. (No1), no gene assigned.
- 8.25001e-06 prot_P19440 [peroxisome] + pmet_HMR_1084 [extracellular] → 5-L-gamma-glutamyl [extracellular] + LTD4 [extracellular]. (No2), no gene assigned.
- 2.23115e-05 prot_Q9UJ14 [peroxisome] + pmet_HMR_1084 [extracellular] → 5-L-gamma-glutamyl [extracellular] + LTD4 [extracellular]. (No3), no gene assigned.
- 2.23115e-05 prot_Q6P531 [peroxisome] + pmet_HMR_1084 [extracellular] → 5-L-gamma-glutamyl [extracellular] + LTD4 [extracellular]. (No4), no gene assigned.
- pmet_HMR_1085 [extracellular] + 1.98413e-07 prot_P16444 [peroxisome] → glycine [extracellular] + leukotriene E4 [extracellular]. (No1), no gene assigned.
- pmet_HMR_1085 [extracellular] + 1.98413e-07 prot_Q9H4B8 [peroxisome] → glycine [extracellular] + leukotriene E4 [extracellular]. (No2), no gene assigned.
- pmet_HMR_1085 [extracellular] + 1.98413e-07 prot_Q9H4A9 [peroxisome] → glycine [extracellular] + leukotriene E4 [extracellular]. (No3), no gene assigned.
- pmet_HMR_1088 [cytosol] + 1.41723e-07 prot_Q9H6R6 [peroxisome] → acetyl-CoA [cytosol] + leukotriene E4 [cytosol]. (No1), no gene assigned.
- pmet_HMR_1088 [cytosol] + 1.41723e-07 prot_Q5VTY9 [peroxisome] → acetyl-CoA [cytosol] + leukotriene E4 [cytosol]. (No2), no gene assigned.
- pmet_HMR_1088 [cytosol] + 49.1541 prot_Q7L5N7 [peroxisome] → acetyl-CoA [cytosol] + leukotriene E4 [cytosol]. (No3), no gene assigned.
- pmet_HMR_1088 [cytosol] + 1.41723e-07 prot_Q8WUY8 [peroxisome] → acetyl-CoA [cytosol] + leukotriene E4 [cytosol]. (No4), no gene assigned.
- pmet_HMR_1088 [cytosol] + 4.2735e-08 prot_Q9Y371 [peroxisome] → acetyl-CoA [cytosol] + leukotriene E4 [cytosol]. (No5), no gene assigned.
- pmet_HMR_1088 [cytosol] + 1.41723e-07 prot_Q9ULC8 [peroxisome] → acetyl-CoA [cytosol] + leukotriene E4 [cytosol]. (No6), no gene assigned.
- pmet_HMR_1088 [cytosol] + 1.41723e-07 prot_Q9NST1 [peroxisome] → acetyl-CoA [cytosol] + leukotriene E4 [cytosol]. (No7), no gene assigned.
- 1.41723e-07 prot_P41227 [peroxisome] + pmet_HMR_1088 [cytosol] → acetyl-CoA [cytosol] + leukotriene E4 [cytosol]. (No8), no gene assigned.
- pmet_HMR_1088 [cytosol] + 1.41723e-07 prot_Q9H237 [peroxisome] → acetyl-CoA [cytosol] + leukotriene E4 [cytosol]. (No9), no gene assigned.
- pmet_HMR_1088 [cytosol] + 1.41723e-07 prot_Q96MV8 [peroxisome] → acetyl-CoA [cytosol] + leukotriene E4 [cytosol]. (No10), no gene assigned.
- pmet_HMR_1088 [cytosol] + 1.41723e-07 prot_Q8NCC3 [peroxisome] → acetyl-CoA [cytosol] + leukotriene E4 [cytosol]. (No11), no gene assigned.
- pmet_HMR_1088 [cytosol] + 1.41723e-07 prot_Q9UIJ5 [peroxisome] → acetyl-CoA [cytosol] + leukotriene E4 [cytosol]. (No12), no gene assigned.
- pmet_HMR_1088 [cytosol] + 1.41723e-07 prot_O15498 [peroxisome] → acetyl-CoA [cytosol] + leukotriene E4 [cytosol]. (No13), no gene assigned.
- pmet_HMR_1088 [cytosol] + 1.41723e-07 prot_Q9BTE0 [peroxisome] → acetyl-CoA [cytosol] + leukotriene E4 [cytosol]. (No14), no gene assigned.
- pmet_HMR_1088 [cytosol] + 1.41723e-07 prot_Q86UY6 [peroxisome] → acetyl-CoA [cytosol] + leukotriene E4 [cytosol]. (No15), no gene assigned.
- pmet_HMR_1088 [cytosol] + 1.41723e-07 prot_Q6P1A2 [peroxisome] → acetyl-CoA [cytosol] + leukotriene E4 [cytosol]. (No16), no gene assigned.
- pmet_HMR_1088 [cytosol] + 1.41723e-07 prot_Q9GZZ1 [peroxisome] → acetyl-CoA [cytosol] + leukotriene E4 [cytosol]. (No17), no gene assigned.
- 6.49013e-05 prot_Q9H7X0 [peroxisome] + pmet_HMR_1088 [cytosol] → acetyl-CoA [cytosol] + leukotriene E4 [cytosol]. (No18), no gene assigned.
- pmet_HMR_1088 [cytosol] + 1.41723e-07 prot_Q92604 [peroxisome] → acetyl-CoA [cytosol] + leukotriene E4 [cytosol]. (No19), no gene assigned.
- pmet_HMR_1088 [cytosol] + 1.41723e-07 prot_Q96N66 [peroxisome] → acetyl-CoA [cytosol] + leukotriene E4 [cytosol]. (No20), no gene assigned.
- pmet_HMR_1088 [cytosol] + 4.2735e-08 prot_Q9NWW9 [peroxisome] → acetyl-CoA [cytosol] + leukotriene E4 [cytosol]. (No21), no gene assigned.
- pmet_HMR_1088 [cytosol] + 1.41723e-07 prot_Q9H0A0 [peroxisome] → acetyl-CoA [cytosol] + leukotriene E4 [cytosol]. (No22), no gene assigned.
- pmet_HMR_1088 [cytosol] + 1.41723e-07 prot_Q9NPG8 [peroxisome] → acetyl-CoA [cytosol] + leukotriene E4 [cytosol]. (No23), no gene assigned.
- pmet_HMR_1088 [cytosol] + 1.41723e-07 prot_Q5FWF5 [peroxisome] → acetyl-CoA [cytosol] + leukotriene E4 [cytosol]. (No24), no gene assigned.
- pmet_HMR_1088 [cytosol] + 1.41723e-07 prot_Q6ZWT7 [peroxisome] → acetyl-CoA [cytosol] + leukotriene E4 [cytosol]. (No25), no gene assigned.
- 0.000528765 prot_Q9UHE5 [peroxisome] + pmet_HMR_1088 [cytosol] → acetyl-CoA [cytosol] + leukotriene E4 [cytosol]. (No26), no gene assigned.
- 1.41723e-07 prot_Q9Y234 [peroxisome] + pmet_HMR_1088 [cytosol] → acetyl-CoA [cytosol] + leukotriene E4 [cytosol]. (No27), no gene assigned.
- pmet_HMR_1088 [cytosol] + 49.1541 prot_Q8NF37 [peroxisome] → acetyl-CoA [cytosol] + leukotriene E4 [cytosol]. (No28), no gene assigned.
- pmet_HMR_1088 [cytosol] + 1.41723e-07 prot_Q9NXF8 [peroxisome] → acetyl-CoA [cytosol] + leukotriene E4 [cytosol]. (No29), no gene assigned.
- pmet_HMR_1088 [cytosol] + 1.41723e-07 prot_Q9C0B5 [peroxisome] → acetyl-CoA [cytosol] + leukotriene E4 [cytosol]. (No30), no gene assigned.
- pmet_HMR_1088 [cytosol] + 1.41723e-07 prot_Q8WTX9 [peroxisome] → acetyl-CoA [cytosol] + leukotriene E4 [cytosol]. (No31), no gene assigned.
- pmet_HMR_1088 [cytosol] + 1.41723e-07 prot_Q96GR4 [peroxisome] → acetyl-CoA [cytosol] + leukotriene E4 [cytosol]. (No32), no gene assigned.
- pmet_HMR_1088 [cytosol] + 1.41723e-07 prot_Q9NYG2 [peroxisome] → acetyl-CoA [cytosol] + leukotriene E4 [cytosol]. (No33), no gene assigned.
- pmet_HMR_1088 [cytosol] + 1.41723e-07 prot_Q8WVZ1 [peroxisome] → acetyl-CoA [cytosol] + leukotriene E4 [cytosol]. (No34), no gene assigned.
- pmet_HMR_1088 [cytosol] + 1.41723e-07 prot_Q8N8M0 [peroxisome] → acetyl-CoA [cytosol] + leukotriene E4 [cytosol]. (No35), no gene assigned.
- pmet_HMR_1088 [cytosol] + 1.41723e-07 prot_Q969W1 [peroxisome] → acetyl-CoA [cytosol] + leukotriene E4 [cytosol]. (No36), no gene assigned.
- pmet_HMR_1088 [cytosol] + 1.41723e-07 prot_Q56NI9 [peroxisome] → acetyl-CoA [cytosol] + leukotriene E4 [cytosol]. (No37), no gene assigned.
- pmet_HMR_1088 [cytosol] + 1.41723e-07 prot_Q6ZNC8 [peroxisome] → acetyl-CoA [cytosol] + leukotriene E4 [cytosol]. (No38), no gene assigned.
- pmet_HMR_1088 [cytosol] + 0.000473485 prot_Q6UWP7 [peroxisome] → acetyl-CoA [cytosol] + leukotriene E4 [cytosol]. (No39), no gene assigned.
- 1.41723e-07 prot_P61599 [peroxisome] + pmet_HMR_1088 [cytosol] → acetyl-CoA [cytosol] + leukotriene E4 [cytosol]. (No40), no gene assigned.
- pmet_HMR_1088 [cytosol] + 1.41723e-07 prot_Q6UX98 [peroxisome] → acetyl-CoA [cytosol] + leukotriene E4 [cytosol]. (No41), no gene assigned.
- pmet_HMR_1088 [cytosol] + 1.41723e-07 prot_Q8IZN3 [peroxisome] → acetyl-CoA [cytosol] + leukotriene E4 [cytosol]. (No42), no gene assigned.
- pmet_HMR_1088 [cytosol] + 1.41723e-07 prot_Q8IVQ6 [peroxisome] → acetyl-CoA [cytosol] + leukotriene E4 [cytosol]. (No43), no gene assigned.
- pmet_HMR_1088 [cytosol] + 1.41723e-07 prot_Q643R3 [peroxisome] → acetyl-CoA [cytosol] + leukotriene E4 [cytosol]. (No44), no gene assigned.
- pmet_HMR_1088 [cytosol] + 1.41723e-07 prot_Q8IUH4 [peroxisome] → acetyl-CoA [cytosol] + leukotriene E4 [cytosol]. (No45), no gene assigned.
- pmet_HMR_1088 [cytosol] + 1.41723e-07 prot_Q8N966 [peroxisome] → acetyl-CoA [cytosol] + leukotriene E4 [cytosol]. (No46), no gene assigned.
- pmet_HMR_1088 [cytosol] + 1.41723e-07 prot_Q96T53 [peroxisome] → acetyl-CoA [cytosol] + leukotriene E4 [cytosol]. (No47), no gene assigned.
- pmet_HMR_1088 [cytosol] + 1.41723e-07 prot_Q5W0Z9 [peroxisome] → acetyl-CoA [cytosol] + leukotriene E4 [cytosol]. (No48), no gene assigned.
- pmet_HMR_1088 [cytosol] + 1.41723e-07 prot_Q6ZPD8 [peroxisome] → acetyl-CoA [cytosol] + leukotriene E4 [cytosol]. (No49), no gene assigned.
- pmet_HMR_1088 [cytosol] + 1.41723e-07 prot_Q8IYP9 [peroxisome] → acetyl-CoA [cytosol] + leukotriene E4 [cytosol]. (No50), no gene assigned.
- pmet_HMR_1088 [cytosol] + 1.41723e-07 prot_Q86VE3 [peroxisome] → acetyl-CoA [cytosol] + leukotriene E4 [cytosol]. (No51), no gene assigned.
- pmet_HMR_1088 [cytosol] + 1.41723e-07 prot_Q8IUH5 [peroxisome] → acetyl-CoA [cytosol] + leukotriene E4 [cytosol]. (No52), no gene assigned.
- pmet_HMR_1088 [cytosol] + 1.41723e-07 prot_Q9Y397 [peroxisome] → acetyl-CoA [cytosol] + leukotriene E4 [cytosol]. (No53), no gene assigned.
- pmet_HMR_1088 [cytosol] + 1.41723e-07 prot_Q9H8X9 [peroxisome] → acetyl-CoA [cytosol] + leukotriene E4 [cytosol]. (No54), no gene assigned.
- pmet_HMR_1088 [cytosol] + 1.41723e-07 prot_Q5SZD4 [peroxisome] → acetyl-CoA [cytosol] + leukotriene E4 [cytosol]. (No55), no gene assigned.
- pmet_HMR_1088 [cytosol] + 1.41723e-07 prot_Q9NUE0 [peroxisome] → acetyl-CoA [cytosol] + leukotriene E4 [cytosol]. (No56), no gene assigned.
- pmet_HMR_1088 [cytosol] + 1.41723e-07 prot_P0C7U3 [peroxisome] → acetyl-CoA [cytosol] + leukotriene E4 [cytosol]. (No57), no gene assigned.
- pmet_HMR_1088 [cytosol] + 1.41723e-07 prot_Q93015 [peroxisome] → acetyl-CoA [cytosol] + leukotriene E4 [cytosol]. (No58), no gene assigned.
- pmet_HMR_1088 [cytosol] + 1.41723e-07 prot_Q9UHF3 [peroxisome] → acetyl-CoA [cytosol] + leukotriene E4 [cytosol]. (No59), no gene assigned.
- 1.41723e-07 prot_Q9H6R6 [peroxisome] + pmet_HMR_1091 [nucleus] → acetyl-CoA [nucleus] + leukotriene E4 [nucleus]. (No1), no gene assigned.
- acetyl-CoA [nucleus] + choline [nucleus] + 4.03063e-06 prot_P28329 [peroxisome] → acetylcholine [nucleus] + CoA [nucleus]. (reversible) (No1), no gene assigned.
- acetylcholine [nucleus] + CoA [nucleus] + 4.03063e-06 prot_P28329 [peroxisome] → acetyl-CoA [nucleus] + choline [nucleus]. (No1), no gene assigned.
- 1.41723e-07 prot_Q5VTY9 [peroxisome] + pmet_HMR_1091 [nucleus] → acetyl-CoA [nucleus] + leukotriene E4 [nucleus]. (No2), no gene assigned.
- 49.1541 prot_Q7L5N7 [peroxisome] + pmet_HMR_1091 [nucleus] → acetyl-CoA [nucleus] + leukotriene E4 [nucleus]. (No3), no gene assigned.
- 1.41723e-07 prot_Q8WUY8 [peroxisome] + pmet_HMR_1091 [nucleus] → acetyl-CoA [nucleus] + leukotriene E4 [nucleus]. (No4), no gene assigned.
- 4.2735e-08 prot_Q9Y371 [peroxisome] + pmet_HMR_1091 [nucleus] → acetyl-CoA [nucleus] + leukotriene E4 [nucleus]. (No5), no gene assigned.
- 1.41723e-07 prot_Q9ULC8 [peroxisome] + pmet_HMR_1091 [nucleus] → acetyl-CoA [nucleus] + leukotriene E4 [nucleus]. (No6), no gene assigned.
- 1.41723e-07 prot_Q9NST1 [peroxisome] + pmet_HMR_1091 [nucleus] → acetyl-CoA [nucleus] + leukotriene E4 [nucleus]. (No7), no gene assigned.
- 1.41723e-07 prot_P41227 [peroxisome] + pmet_HMR_1091 [nucleus] → acetyl-CoA [nucleus] + leukotriene E4 [nucleus]. (No8), no gene assigned.
- 1.41723e-07 prot_Q9H237 [peroxisome] + pmet_HMR_1091 [nucleus] → acetyl-CoA [nucleus] + leukotriene E4 [nucleus]. (No9), no gene assigned.
- 1.41723e-07 prot_Q96MV8 [peroxisome] + pmet_HMR_1091 [nucleus] → acetyl-CoA [nucleus] + leukotriene E4 [nucleus]. (No10), no gene assigned.
- 1.41723e-07 prot_Q8NCC3 [peroxisome] + pmet_HMR_1091 [nucleus] → acetyl-CoA [nucleus] + leukotriene E4 [nucleus]. (No11), no gene assigned.
- 1.41723e-07 prot_Q9UIJ5 [peroxisome] + pmet_HMR_1091 [nucleus] → acetyl-CoA [nucleus] + leukotriene E4 [nucleus]. (No12), no gene assigned.
- 1.41723e-07 prot_O15498 [peroxisome] + pmet_HMR_1091 [nucleus] → acetyl-CoA [nucleus] + leukotriene E4 [nucleus]. (No13), no gene assigned.
- 1.41723e-07 prot_Q9BTE0 [peroxisome] + pmet_HMR_1091 [nucleus] → acetyl-CoA [nucleus] + leukotriene E4 [nucleus]. (No14), no gene assigned.
- 1.41723e-07 prot_Q86UY6 [peroxisome] + pmet_HMR_1091 [nucleus] → acetyl-CoA [nucleus] + leukotriene E4 [nucleus]. (No15), no gene assigned.
- 1.41723e-07 prot_Q6P1A2 [peroxisome] + pmet_HMR_1091 [nucleus] → acetyl-CoA [nucleus] + leukotriene E4 [nucleus]. (No16), no gene assigned.
- 1.41723e-07 prot_Q9GZZ1 [peroxisome] + pmet_HMR_1091 [nucleus] → acetyl-CoA [nucleus] + leukotriene E4 [nucleus]. (No17), no gene assigned.
- 6.49013e-05 prot_Q9H7X0 [peroxisome] + pmet_HMR_1091 [nucleus] → acetyl-CoA [nucleus] + leukotriene E4 [nucleus]. (No18), no gene assigned.
- 1.41723e-07 prot_Q92604 [peroxisome] + pmet_HMR_1091 [nucleus] → acetyl-CoA [nucleus] + leukotriene E4 [nucleus]. (No19), no gene assigned.
- 1.41723e-07 prot_Q96N66 [peroxisome] + pmet_HMR_1091 [nucleus] → acetyl-CoA [nucleus] + leukotriene E4 [nucleus]. (No20), no gene assigned.
- 4.2735e-08 prot_Q9NWW9 [peroxisome] + pmet_HMR_1091 [nucleus] → acetyl-CoA [nucleus] + leukotriene E4 [nucleus]. (No21), no gene assigned.
- 1.41723e-07 prot_Q9H0A0 [peroxisome] + pmet_HMR_1091 [nucleus] → acetyl-CoA [nucleus] + leukotriene E4 [nucleus]. (No22), no gene assigned.
- 1.41723e-07 prot_Q9NPG8 [peroxisome] + pmet_HMR_1091 [nucleus] → acetyl-CoA [nucleus] + leukotriene E4 [nucleus]. (No23), no gene assigned.
- 1.41723e-07 prot_Q5FWF5 [peroxisome] + pmet_HMR_1091 [nucleus] → acetyl-CoA [nucleus] + leukotriene E4 [nucleus]. (No24), no gene assigned.
- 1.41723e-07 prot_Q6ZWT7 [peroxisome] + pmet_HMR_1091 [nucleus] → acetyl-CoA [nucleus] + leukotriene E4 [nucleus]. (No25), no gene assigned.
- 0.000528765 prot_Q9UHE5 [peroxisome] + pmet_HMR_1091 [nucleus] → acetyl-CoA [nucleus] + leukotriene E4 [nucleus]. (No26), no gene assigned.
- 1.41723e-07 prot_Q9Y234 [peroxisome] + pmet_HMR_1091 [nucleus] → acetyl-CoA [nucleus] + leukotriene E4 [nucleus]. (No27), no gene assigned.
- 49.1541 prot_Q8NF37 [peroxisome] + pmet_HMR_1091 [nucleus] → acetyl-CoA [nucleus] + leukotriene E4 [nucleus]. (No28), no gene assigned.
- 1.41723e-07 prot_Q9NXF8 [peroxisome] + pmet_HMR_1091 [nucleus] → acetyl-CoA [nucleus] + leukotriene E4 [nucleus]. (No29), no gene assigned.
- 1.41723e-07 prot_Q9C0B5 [peroxisome] + pmet_HMR_1091 [nucleus] → acetyl-CoA [nucleus] + leukotriene E4 [nucleus]. (No30), no gene assigned.
- 1.41723e-07 prot_Q8WTX9 [peroxisome] + pmet_HMR_1091 [nucleus] → acetyl-CoA [nucleus] + leukotriene E4 [nucleus]. (No31), no gene assigned.
- 1.41723e-07 prot_Q96GR4 [peroxisome] + pmet_HMR_1091 [nucleus] → acetyl-CoA [nucleus] + leukotriene E4 [nucleus]. (No32), no gene assigned.
- 1.41723e-07 prot_Q9NYG2 [peroxisome] + pmet_HMR_1091 [nucleus] → acetyl-CoA [nucleus] + leukotriene E4 [nucleus]. (No33), no gene assigned.
- 1.41723e-07 prot_Q8WVZ1 [peroxisome] + pmet_HMR_1091 [nucleus] → acetyl-CoA [nucleus] + leukotriene E4 [nucleus]. (No34), no gene assigned.
- 1.41723e-07 prot_Q8N8M0 [peroxisome] + pmet_HMR_1091 [nucleus] → acetyl-CoA [nucleus] + leukotriene E4 [nucleus]. (No35), no gene assigned.
- 1.41723e-07 prot_Q969W1 [peroxisome] + pmet_HMR_1091 [nucleus] → acetyl-CoA [nucleus] + leukotriene E4 [nucleus]. (No36), no gene assigned.
- 1.41723e-07 prot_Q56NI9 [peroxisome] + pmet_HMR_1091 [nucleus] → acetyl-CoA [nucleus] + leukotriene E4 [nucleus]. (No37), no gene assigned.
- 1.41723e-07 prot_Q6ZNC8 [peroxisome] + pmet_HMR_1091 [nucleus] → acetyl-CoA [nucleus] + leukotriene E4 [nucleus]. (No38), no gene assigned.
- 0.000473485 prot_Q6UWP7 [peroxisome] + pmet_HMR_1091 [nucleus] → acetyl-CoA [nucleus] + leukotriene E4 [nucleus]. (No39), no gene assigned.
- 1.41723e-07 prot_P61599 [peroxisome] + pmet_HMR_1091 [nucleus] → acetyl-CoA [nucleus] + leukotriene E4 [nucleus]. (No40), no gene assigned.
- 1.41723e-07 prot_Q6UX98 [peroxisome] + pmet_HMR_1091 [nucleus] → acetyl-CoA [nucleus] + leukotriene E4 [nucleus]. (No41), no gene assigned.
- 1.41723e-07 prot_Q8IZN3 [peroxisome] + pmet_HMR_1091 [nucleus] → acetyl-CoA [nucleus] + leukotriene E4 [nucleus]. (No42), no gene assigned.
- 1.41723e-07 prot_Q8IVQ6 [peroxisome] + pmet_HMR_1091 [nucleus] → acetyl-CoA [nucleus] + leukotriene E4 [nucleus]. (No43), no gene assigned.
- 1.41723e-07 prot_Q643R3 [peroxisome] + pmet_HMR_1091 [nucleus] → acetyl-CoA [nucleus] + leukotriene E4 [nucleus]. (No44), no gene assigned.
- 1.41723e-07 prot_Q8IUH4 [peroxisome] + pmet_HMR_1091 [nucleus] → acetyl-CoA [nucleus] + leukotriene E4 [nucleus]. (No45), no gene assigned.
- 1.41723e-07 prot_Q8N966 [peroxisome] + pmet_HMR_1091 [nucleus] → acetyl-CoA [nucleus] + leukotriene E4 [nucleus]. (No46), no gene assigned.
- 1.41723e-07 prot_Q96T53 [peroxisome] + pmet_HMR_1091 [nucleus] → acetyl-CoA [nucleus] + leukotriene E4 [nucleus]. (No47), no gene assigned.
- 1.41723e-07 prot_Q5W0Z9 [peroxisome] + pmet_HMR_1091 [nucleus] → acetyl-CoA [nucleus] + leukotriene E4 [nucleus]. (No48), no gene assigned.
- 1.41723e-07 prot_Q6ZPD8 [peroxisome] + pmet_HMR_1091 [nucleus] → acetyl-CoA [nucleus] + leukotriene E4 [nucleus]. (No49), no gene assigned.
- 1.41723e-07 prot_Q8IYP9 [peroxisome] + pmet_HMR_1091 [nucleus] → acetyl-CoA [nucleus] + leukotriene E4 [nucleus]. (No50), no gene assigned.
- 1.41723e-07 prot_Q86VE3 [peroxisome] + pmet_HMR_1091 [nucleus] → acetyl-CoA [nucleus] + leukotriene E4 [nucleus]. (No51), no gene assigned.
- 1.41723e-07 prot_Q8IUH5 [peroxisome] + pmet_HMR_1091 [nucleus] → acetyl-CoA [nucleus] + leukotriene E4 [nucleus]. (No52), no gene assigned.
- 1.41723e-07 prot_Q9Y397 [peroxisome] + pmet_HMR_1091 [nucleus] → acetyl-CoA [nucleus] + leukotriene E4 [nucleus]. (No53), no gene assigned.
- 1.41723e-07 prot_Q9H8X9 [peroxisome] + pmet_HMR_1091 [nucleus] → acetyl-CoA [nucleus] + leukotriene E4 [nucleus]. (No54), no gene assigned.
- 1.41723e-07 prot_Q5SZD4 [peroxisome] + pmet_HMR_1091 [nucleus] → acetyl-CoA [nucleus] + leukotriene E4 [nucleus]. (No55), no gene assigned.
- 1.41723e-07 prot_Q9NUE0 [peroxisome] + pmet_HMR_1091 [nucleus] → acetyl-CoA [nucleus] + leukotriene E4 [nucleus]. (No56), no gene assigned.
- 1.41723e-07 prot_P0C7U3 [peroxisome] + pmet_HMR_1091 [nucleus] → acetyl-CoA [nucleus] + leukotriene E4 [nucleus]. (No57), no gene assigned.
- 1.41723e-07 prot_Q93015 [peroxisome] + pmet_HMR_1091 [nucleus] → acetyl-CoA [nucleus] + leukotriene E4 [nucleus]. (No58), no gene assigned.
- 1.41723e-07 prot_Q9UHF3 [peroxisome] + pmet_HMR_1091 [nucleus] → acetyl-CoA [nucleus] + leukotriene E4 [nucleus]. (No59), no gene assigned.
- 0.0335886 prot_P09917 [peroxisome] + pmet_HMR_1093 [cytosol] → H+ [cytosol] + leukotriene A4 [cytosol] + NADPH [cytosol] + O2 [cytosol]. (No1), no gene assigned.
- 5.55556e-05 prot_P18054 [peroxisome] + pmet_HMR_1093 [cytosol] → H+ [cytosol] + leukotriene A4 [cytosol] + NADPH [cytosol] + O2 [cytosol]. (No2), no gene assigned.
- 0.0335886 prot_P09917 [peroxisome] + pmet_HMR_1096 [nucleus] → 5,6-epoxytetraene [nucleus] + H2O [nucleus] + NADP+ [nucleus]. (No1), no gene assigned.
- 5.55556e-05 prot_P18054 [peroxisome] + pmet_HMR_1096 [nucleus] → 5,6-epoxytetraene [nucleus] + H2O [nucleus] + NADP+ [nucleus]. (No2), no gene assigned.
- 3.85802e-09 prot_Q9BPX1 [peroxisome] + pmet_HMR_1098 [cytosol] → 15-oxo-lipoxin A4 [cytosol] + H+ [cytosol] + NADPH [cytosol]. (No1), no gene assigned.
- 0.000972668 prot_Q9H2F3 [peroxisome] + pmet_HMR_1098 [cytosol] → 15-oxo-lipoxin A4 [cytosol] + H+ [cytosol] + NADPH [cytosol]. (No2), no gene assigned.